Generated from BioCyc Pathway/Genome Database (SystemsBioinformatics/pub-data): androstenedione degradation
Organism: Pseudomonas putida KT2440
14 reactions and 6 genes.

1. 5-hydroxy-3-[(3aS,4S,5R,7aS)-7a-methyl-1,5-dioxo-octahydro-1H-inden-4-yl]propanoyl-CoA dehydrogenase (RXN-12748), EC 1.3.99.-
   5-hydroxy-3-[(3aS,4S,5R,7aS)-7a-methyl-1,5-dioxo-octahydro-1H-inden-4-yl]propanoyl-CoA + an oxidized electron acceptor => (2E)-3-[(3aS,4S,5R,7aS)-5-hydroxy-7a-methyl-1-oxo-octahydro-1H-inden-4-yl]prop-2-enoyl-CoA + a reduced electron acceptor  (CCO-CYTOSOL)
   Note: BIOCYC: RXN-12748

2. (2E)-3-[(3aS,4S,5R,7aS)-5-hydroxy-7a-methyl-1-oxo-octahydro-1H-inden-4-yl]prop-2-enoate hydratase (RXN-12749), EC 4.2.1.-
   (2E)-3-[(3aS,4S,5R,7aS)-5-hydroxy-7a-methyl-1-oxo-octahydro-1H-inden-4-yl]prop-2-enoyl-CoA + H2O => 3-[(3aS,4S,5R,7aS)-5-hydroxy-7a-methyl-1-oxo-octahydro-1H-inden-4-yl]-3-hydroxypropanoyl-CoA  (CCO-CYTOSOL)
   Note: BIOCYC: RXN-12749

3. 3-[(3aS,4S,5R,7aS)-5-hydroxy-7a-methyl-1-oxo-octahydro-1H-inden-4-yl]-3-hydroxypropanoate dehydrogenase (RXN-12750), EC 1.1.1.35
   3-[(3aS,4S,5R,7aS)-5-hydroxy-7a-methyl-1-oxo-octahydro-1H-inden-4-yl]-3-hydroxypropanoyl-CoA + NAD+ => 3-[(3aS,4S,5R,7aS)-5-hydroxy-7a-methyl-1-oxo-octahydro-1H-inden-4-yl]-3-oxopropanoyl-CoA + NADH + H+  (CCO-CYTOSOL)
   Genes: (PP_2136) or (PP_2214) or (PP_3282)
   Note: BIOCYC: RXN-12750

4. 5-hydroxy-3-[(3aS,4S,5R,7aS)-7a-methyl-1,5-dioxo-octahydro-1H-inden-4-yl]propanoyl-CoA 5-dehydrogenase (RXN-12747), EC 1.1.1.145
   5-hydroxy-3-[(3aS,4S,5R,7aS)-7a-methyl-1,5-dioxo-octahydro-1H-inden-4-yl]propanoyl-CoA + NADP+ <=> 3-[(3aS,4S,7aS)-7a-methyl-1,5-dioxo-octahydro-1H-inden-4-yl]propanoyl-CoA + NADPH + H+  (CCO-CYTOSOL)
   Note: BIOCYC: RXN-12747

5. androst-4-en-3,17-dione 1-dehydrogenase (RXN-12714), EC 1.3.99.4
   androst-4-ene-3,17-dione + an oxidized electron acceptor => androsta-1,4-diene-3,17-dione + a reduced electron acceptor  (CCO-CYTOSOL)
   Note: BIOCYC: RXN-12714

6. 3-ketosteroid 9alpha-monooxygenase (RXN-12691), EC 1.14.13.142
   androsta-1,4-diene-3,17-dione + NADH + oxygen + H+ => 9alpha-hydroxyandrosta-1,4-diene-3,17-dione + NAD+ + H2O  (CCO-CYTOSOL)
   Note: BIOCYC: RXN-12691

7. R09885 (RXN-12715)
   9alpha-hydroxyandrosta-1,4-diene-3,17-dione => 3-hydroxy-9,10-secoandrosta-1,3,5(10)-triene-9,17-dione  (CCO-CYTOSOL)
   Note: BIOCYC: RXN-12715

8. 3-hydroxy-9,10-secoandrosta-1,3,5(10)-triene-9,17-dione monooxygenase (RXN-12717), EC 1.14.14.12
   3-hydroxy-9,10-secoandrosta-1,3,5(10)-triene-9,17-dione + FMNH2 + oxygen => 3,4-dihydroxy-9,10-secoandrosta-1,3,5(10)-triene-9,17-dione + FMN + H2O + H+  (CCO-CYTOSOL)
   Note: BIOCYC: RXN-12717

9. 1.13.11.25-RXN (_1.13.11.25-RXN)
   3,4-dihydroxy-9,10-secoandrosta-1,3,5(10)-triene-9,17-dione + oxygen => (1E,2Z)-3-hydroxy-5,9,17-trioxo-4,5:9,10-disecoandrosta-1 (10),2-dien-4-oate + H+  (CCO-CYTOSOL)
   Note: BIOCYC: 1.13.11.25-RXN

10. 4,5-9,10-diseco-3-hydroxy-5,9,17-trioxoandrosta-1(10),2-diene-4-oate hydrolase (RXN-12718), EC 3.7.1.17
   (1E,2Z)-3-hydroxy-5,9,17-trioxo-4,5:9,10-disecoandrosta-1 (10),2-dien-4-oate + H2O => 3-[(3aS,4S,7aS)-7a-methyl-1,5-dioxo-octahydro-1H-inden-4-yl]propanoate + (2Z,4Z)-2-hydroxyhexa-2,4-dienoate + H+  (CCO-CYTOSOL)
   Note: BIOCYC: RXN-12718

11. 3-[(3aS,4S,7aS)-7a-methyl-1,5-dioxo-octahydro-1H-inden-4-yl]propanoyl-CoA ligase (RXN-12746), EC 6.2.1.41
   3-[(3aS,4S,7aS)-7a-methyl-1,5-dioxo-octahydro-1H-inden-4-yl]propanoate + CoA + ATP => 3-[(3aS,4S,7aS)-7a-methyl-1,5-dioxo-octahydro-1H-inden-4-yl]propanoyl-CoA + AMP + diphosphate  (CCO-CYTOSOL)
   Genes: (PP_2213) or (PP_3458) or (PP_3724)
   Note: BIOCYC: RXN-12746

12. (2Z,4Z)-2-hydroxyhexa-2,4-dienoate hydro-lyase (RXN-12734), EC 4.2.1.132
   (2Z,4Z)-2-hydroxyhexa-2,4-dienoate + H2O => (S)-4-hydroxy-2-oxohexanoate  (CCO-CYTOSOL)
   Note: BIOCYC: RXN-12734

13. 4-hydroxy-2-oxopentanoate aldolase(p-xylene) (RXN-12735), EC 4.1.3.43
   (S)-4-hydroxy-2-oxohexanoate <=> 1-propanal + pyruvate  (CCO-CYTOSOL)
   Note: BIOCYC: RXN-12735

14. methylmalonate-semialdehyde dehydrogenase (propanol) (RXN-12736), EC 1.2.1.87
   1-propanal + CoA + NAD+ => propanoyl-CoA + NADH + H+  (CCO-CYTOSOL)
   Note: BIOCYC: RXN-12736